Fatty Acid Degradation in Niallia circulans
Subsystem of Bacillus_SEED_model (itsamit/GCM), a genome-scale metabolic model of Niallia circulans. It holds 3 reactions and 5 genes.
The model file names no subsystems; reactions are grouped by the subsystem or pathway that their identifiers have in BiGG, VMH, KEGG or MetaCyc, so a group may be only a fragment of its pathway.

reaction | equation | compartment | EC | gene rule | PMID
rxn01451_c0: (S)-3-Hydroxybutanoyl-CoA:NAD+ oxidoreductase | NAD + (S)-3-Hydroxybutyryl-CoA <-> NADH + H+ + Acetoacetyl-CoA | cytosol_0 | 1.1.1.211, 1.1.1.35 | (fig|6666666.1052199.peg.1788 and unknown gene) or fig|6666666.1052199.peg.1788 | -
rxn01781_c0: Hexadecanol:NAD+ oxidoreductase | NAD + Hexadecanol <-> NADH + H+ + Hexadecanal | cytosol_0 | 1.1.1.164, 1.1.1.192 | fig|6666666.1052199.peg.4736 | -
rxn05871_c0: primary_alcohol:NAD+ oxidoreductase | NAD + 1-Alcohol <-> NADH + H+ + RCHO | cytosol_0 | 1.1.1.1, 1.1.1.71 | fig|6666666.1052199.peg.4486 or fig|6666666.1052199.peg.3109 or fig|6666666.1052199.peg.1842 | -

Genes: fig|6666666.1052199.peg.1788, fig|6666666.1052199.peg.4736, fig|6666666.1052199.peg.4486, fig|6666666.1052199.peg.3109, fig|6666666.1052199.peg.1842